Nucleotides and nucleic acids in Lactobacillus antri DSM 16041
Subsystem of EMBL GEMs Lactobacillus antri DSM 16041, a genome-scale metabolic model of Lactobacillus antri DSM 16041. It holds 8 reactions and 6 genes.
The model file names no subsystems; reactions are grouped by the subsystem or pathway that their identifiers have in BiGG, VMH, KEGG or MetaCyc, so a group may be only a fragment of its pathway.

1. Deoxycytidine kinase (ADADir), EC 2.7.1.145, 2.7.1.213, 2.7.1.74
   ATP + Deoxycytidine -> ADP + DCMP + H+  (cytosol)
   Genes: WP_007124681.1

2. NAD kinase  GTP (NADK1), EC 2.7.1.23
   GTP + NAD+ -> GDP + H+ + NADP+  (cytosol)
   Genes: WP_007122859.1

3. NAD kinase  dATP (NADK2), EC 2.7.1.23
   DATP + NAD+ -> DADP + H+ + NADP+  (cytosol)
   Genes: WP_007122859.1

4. NAD kinase  dGTP (NADK3), EC 2.7.1.23
   DGTP + NAD+ -> DGDP + H+ + NADP+  (cytosol)
   Genes: WP_007122859.1

5. NAD kinase  dCTP (NADK4), EC 2.7.1.23
   DCTP + NAD+ -> DCDP + H+ + NADP+  (cytosol)
   Genes: WP_007122859.1

6. NAD kinase  dTTP (NADK5), EC 2.7.1.23
   DTTP + NAD+ -> DTDP + H+ + NADP+  (cytosol)
   Genes: WP_007122859.1

7. Phosphoribosylformylglycinamidine synthase (PRFGS_1), EC 6.3.5.3
   ATP + N2-Formyl-N1-(5-phospho-D-ribosyl)glycinamide + L-Glutamine + H2O -> ADP + 2-(Formamido)-N1-(5-phospho-D-ribosyl)acetamidine + L-Glutamate + 2 H+ + Phosphate  (cytosol)
   Genes: WP_007123589.1 and WP_007123590.1 and WP_007123591.1

8. Phosphoribosylaminoimidazole synthetase (PRAIS_1), EC 6.3.3.1
   ATP + 2-(Formamido)-N1-(5-phospho-D-ribosyl)acetamidine -> ADP + 5-amino-1-(5-phospho-D-ribosyl)imidazole + H+ + Phosphate  (cytosol)
   Genes: WP_007123587.1

Genes: WP_007124681.1, WP_007122859.1, WP_007123587.1, WP_007123589.1, WP_007123590.1, WP_007123591.1